One subsystem of Lactobacillus paracasei strain TK1501 (Tjmoutinho/Lactobacillus), a genome-scale metabolic model of Lacticaseibacillus paracasei: 10 reactions and 9 genes.
The model file names no subsystems; reactions are grouped by the subsystem or pathway that their identifiers have in BiGG, VMH, KEGG or MetaCyc, so a group may be only a fragment of its pathway.

1. sn-Glycero-3-phosphocholine glycerophosphohydrolase, EC 3.1.4.2, 3.1.4.46
   H2O + Glycerophosphocholine → H+ + Glycerol-3-phosphate + Choline  (cytosol)
   Genes: 1597_._127_._peg_._1743 or 1597_._127_._peg_._2785 or 1597_._127_._peg_._779

2. sn-Glycerol-3-phosphate:NADP+ 2-oxidoreductase, EC 1.1.1.94
   NADP + Glycerol-3-phosphate ⇌ NADPH + H+ + Glycerone-phosphate  (cytosol)
   Genes: 1597_._127_._peg_._876 or 1597_._127_._peg_._876

3. sn-Glycerol-3-phosphate:NAD+ 2-oxidoreductase, EC 1.1.1.8, 1.1.1.94
   NAD + Glycerol-3-phosphate ⇌ NADH + H+ + Glycerone-phosphate  (cytosol)
   Genes: 1597_._127_._peg_._876 or 1597_._127_._peg_._876

4. Acyl-CoA:glycerone-phosphate O-acyltransferase, EC 2.3.1.42
   Glycerone-phosphate + Acyl-CoA ⇌ CoA + Acylglycerone phosphate  (cytosol)
   Genes: 1597_._127_._peg_._546

5. sn-Glycerol-3-phosphate:(acceptor) 2-oxidoreductase, EC 1.1.5.3, 1.1.99.5
   FAD + H+ + Glycerol-3-phosphate ⇌ Glycerone-phosphate + FADH2  (cytosol)
   Genes: 1597_._127_._peg_._620

6. CTP:sn-glycerol-3-phosphate cytidylyltransferase, EC 2.7.7.39
   CTP + Glycerol-3-phosphate → PPi + CDPglycerol  (cytosol)

7. ATP:choline phosphotransferase, EC 2.7.1.32
   ATP + Choline ⇌ ADP + H+ + Phosphocholine  (cytosol)
   Genes: 1597_._127_._peg_._1504

8. CTP:ethanolamine-phosphate cytidylyltransferase, EC 2.7.7.14
   CTP + Phosphoethanolamine ⇌ PPi + CDPethanolamine  (cytosol)
   Genes: 1597_._127_._peg_._1696

9. sn-Glycero-3-phosphoethanolamine glycerophosphohydrolase, EC 3.1.4.2, 3.1.4.46
   H2O + Glycerophosphoethanolamine → H+ + Glycerol-3-phosphate + Aminoethanol  (cytosol)
   Genes: 1597_._127_._peg_._1743 or 1597_._127_._peg_._2785 or 1597_._127_._peg_._779

10. ethanolamine ammonia-lyase (acetaldehyde-forming), EC 4.3.1.7
   Aminoethanol → NH3 + Acetaldehyde  (cytosol)
   Genes: 1597_._127_._peg_._1048

Subsystem: Glycerophospholipid metabolism